One subsystem of Path2Models BMID000000140628, a genome-scale metabolic model of Burkholderia pseudomallei (strain 1106a): 31 reactions and 57 genes.
The model assigns no subsystems; reactions are grouped by the KEGG pathway of their KEGG reaction, so a group may be only a fragment of its pathway. Arrows are two-way because the pipeline did not curate directions.

1. L-serine hydro-lyase [adding 1-C-(indol-3-yl)glycerol 3-phosphate; L-tryptophan and glyceraldehyde-3-phosphate-forming], EC 4.2.1.20
   H2O + D-glyceraldehyde 3-phosphate + L-tryptophan zwitterion <=> L-serine + (1S,2R)-1-C-(indol-3-yl)glycerol 3-phosphate(2-)  (intracellular)
   Genes: BURPS1106A_A2305 or BURPS1106A_A2307 or MetaCyc_GHVF_6387_MONOMER or MetaCyc_GHVF_6389_MONOMER

2. (1S,2R)-1-C-(indol-3-yl)glycerol 3-phosphate D-glyceraldehyde-3-phosphate-lyase, EC 4.1.2.8, 4.2.1.20
   indole + D-glyceraldehyde 3-phosphate <=> (1S,2R)-1-C-(indol-3-yl)glycerol 3-phosphate(2-)  (intracellular)
   Genes: BURPS1106A_A2305 or MetaCyc_GHVF_6387_MONOMER or MetaCyc_GHVF_6389_MONOMER

3. 1-(2-Carboxyphenylamino)-1-deoxy-D-ribulose-5-phosphate carboxy-lyase(cyclizing), EC 4.1.1.48
   H(+) + 1-(2-carboxylatophenylamino)-1-deoxy-D-ribulose 5-phosphate(3-) <=> CO(2) + H2O + (1S,2R)-1-C-(indol-3-yl)glycerol 3-phosphate(2-)  (intracellular)
   Genes: BURPS1106A_3586 or MetaCyc_GHVF_3587_MONOMER

4. prephenate hydro-lyase (decarboxylating; phenylpyruvate-forming), EC 1.3.1.12, 4.2.1.51, 4.2.1.91
   H(+) + prephenate <=> CO(2) + H2O + keto-phenylpyruvate  (intracellular)
   Genes: BURPS1106A_4037 or BURPS1106A_2948 or MetaCyc_GHVF_2948_MONOMER or MetaCyc_GHVF_4037_MONOMER

5. L-arogenate hydro-lyase (decarboxylating; L-phenylalanine-forming), EC 4.2.1.51, 4.2.1.91
   H(+) + L-arogenate(1-) <=> CO(2) + H2O + L-phenylalanine  (intracellular)
   Genes: BURPS1106A_4037 or BURPS1106A_2948

6. Prephenate:NAD+ oxidoreductase(decarboxylating), EC 1.3.1.12, 1.3.1.43, 1.3.1.52
   prephenate + NAD(+) <=> NADH(2-) + CO(2) + 3-(4-hydroxyphenyl)pyruvate  (intracellular)
   Genes: MetaCyc_GHVF_2947_MONOMER

7. L-tyrosine:2-oxoglutarate aminotransferase, EC 2.6.1.1, 2.6.1.5, 2.6.1.57, 2.6.1.9
   2-oxoglutarate + L-tyrosine zwitterion <=> 3-(4-hydroxyphenyl)pyruvate + L-glutamate  (intracellular)
   Genes: BURPS1106A_0582 or BURPS1106A_2013 or BURPS1106A_3723 or BURPS1106A_A0506 or BURPS1106A_A1111 or BURPS1106A_A2971

8. L-Tyrosine:oxygen oxidoreductase (deaminating), EC 1.4.3.2
   H(+) + H2O + dioxygen + L-tyrosine zwitterion <=> H(+) + NH4(+) + 3-(4-hydroxyphenyl)pyruvate + hydrogen peroxide  (intracellular)
   Genes: BURPS1106A_0582 or BURPS1106A_2013 or BURPS1106A_3723 or BURPS1106A_A0506 or BURPS1106A_A1111 or BURPS1106A_A2971

9. L-tyrosine:pyruvate aminotransferase, EC 2.6.1.58
   pyruvate + L-tyrosine zwitterion <=> 3-(4-hydroxyphenyl)pyruvate + L-alanine zwitterion  (intracellular)
   Genes: BURPS1106A_0582 or BURPS1106A_2013 or BURPS1106A_3723 or BURPS1106A_A0506 or BURPS1106A_A1111 or BURPS1106A_A2971

10. L-phenylalanine:pyruvate aminotransferase, EC 2.6.1.58
   pyruvate + L-phenylalanine <=> keto-phenylpyruvate + L-alanine zwitterion  (intracellular)
   Genes: BURPS1106A_0582 or BURPS1106A_2013 or BURPS1106A_3723 or BURPS1106A_A0506 or BURPS1106A_A1111 or BURPS1106A_A2971

11. L-Phenylalanine:2-oxoglutarate aminotransferase, EC 2.6.1.1, 2.6.1.24, 2.6.1.42, 2.6.1.5, 2.6.1.57, 2.6.1.58, 2.6.1.60, 2.6.1.7, 2.6.1.9
   2-oxoglutarate + L-phenylalanine <=> keto-phenylpyruvate + L-glutamate  (intracellular)
   Genes: BURPS1106A_A0506 or BURPS1106A_A1111 or BURPS1106A_A2971 or BURPS1106A_0582 or BURPS1106A_2013 or BURPS1106A_3723 or MetaCyc_GHVF_4592_MONOMER or MetaCyc_GHVF_5195_MONOMER or MetaCyc_GHVF_7053_MONOMER

12. Chorismate pyruvate-lyase (amino-accepting), EC 4.1.3.27
   H(+) + anthranilate + pyruvate + L-glutamate <=> chorismate(2-) + L-glutamine zwitterion  (intracellular)
   Genes: BURPS1106A_3583 or BURPS1106A_3584 or MetaCyc_GHVF_6933_MONOMER or MetaCyc_GHVF_1167_MONOMER or MetaCyc_GHVF_3584_MONOMER or MetaCyc_GHVF_4723_MONOMER or MetaCyc_GHVF_3585_MONOMER

13. 5-O-(1-Carboxyvinyl)-3-phosphoshikimate phosphate-lyase (chorismate-forming), EC 4.2.3.5
   chorismate(2-) + phosphate <=> 5-O-(1-carboxylatovinyl)-3-phosphonatoshikimate  (intracellular)
   Genes: BURPS1106A_1713 or MetaCyc_GHVF_1714_MONOMER

14. Phosphoenolpyruvate:3-phosphoshikimate 5-O-(1-carboxyvinyl)-transferase, EC 2.5.1.19
   3-phosphoshikimate + phosphoenolpyruvate <=> 5-O-(1-carboxylatovinyl)-3-phosphonatoshikimate + phosphate  (intracellular)
   Genes: BURPS1106A_0734 or BURPS1106A_0735 or BURPS1106A_2947 or MetaCyc_GHVF_733_MONOMER or MetaCyc_GHVF_734_MONOMER

15. chorismate pyruvate-lyase (amino-accepting; anthranilate-forming), EC 4.1.3.27
   H(+) + anthranilate + H2O + pyruvate <=> NH4(+) + chorismate(2-)  (intracellular)
   Genes: BURPS1106A_3583 or BURPS1106A_3584

16. Chorismate pyruvatemutase, EC 5.4.99.5
   chorismate(2-) <=> prephenate  (intracellular)
   Genes: BURPS1106A_2948 or BURPS1106A_3005 or MetaCyc_GHVF_3004_MONOMER

17. L-arogenate:2-oxoglutarate aminotransferase, EC 2.6.1.57, 2.6.1.78
   oxaloacetate + L-arogenate(1-) <=> L-aspartate(1-) + prephenate  (intracellular)
   Genes: BURPS1106A_A0506 or BURPS1106A_A1111 or BURPS1106A_A2971

18. L-arogenate:2-oxoglutarate aminotransferase, EC 2.6.1.79
   2-oxoglutarate + L-arogenate(1-) <=> prephenate + L-glutamate  (intracellular)
   Genes: BURPS1106A_A0506 or BURPS1106A_A1111 or BURPS1106A_A2971

19. L-phenylalanine:NAD+ oxidoreductase (deaminating), EC 1.4.1.20, 1.4.1.9
   H2O + NAD(+) + L-phenylalanine <=> H(+) + NADH(2-) + NH4(+) + keto-phenylpyruvate  (intracellular)
   Genes: BURPS1106A_0582 or BURPS1106A_2013 or BURPS1106A_3723 or BURPS1106A_A0506 or BURPS1106A_A1111 or BURPS1106A_A2971

20. shikimate:NAD+ 3-oxidoreductase, EC 1.1.1.-, 1.1.1.25, 1.1.1.282
   H(+) + NADH(2-) + 3-Dehydroshikimate <=> shikimate + NAD(+)  (intracellular)
   Genes: BURPS1106A_3496 or BURPS1106A_A0483

21. ATP:shikimate 3-phosphotransferase, EC 2.7.1.71
   H(+) + 3-phosphoshikimate + ADP <=> ATP + shikimate  (intracellular)
   Genes: BURPS1106A_3758 or MetaCyc_GHVF_3758_MONOMER

22. Shikimate:NADP+ 3-oxidoreductase, EC 1.1.1.25, 1.1.1.282
   H(+) + NADPH + 3-Dehydroshikimate <=> NADP(+) + shikimate  (intracellular)
   Genes: BURPS1106A_3496 or BURPS1106A_A0483 or MetaCyc_GHVF_3496_MONOMER or MetaCyc_GHVF_4568_MONOMER

23. Shikimate:pyrroloquinoline-quinone 3-oxidoreductase, EC 1.1.5.8, 1.1.99.25
   3-Dehydroshikimate + pyrroloquinoline quinol(3-) <=> pyrroloquinoline quinone + shikimate  (intracellular)
   Genes: BURPS1106A_3496 or BURPS1106A_A0483

24. L-Phenylalanine:oxygen oxidoreductase (deaminating), EC 1.4.3.2
   H2O + dioxygen + L-phenylalanine <=> NH4(+) + keto-phenylpyruvate + hydrogen peroxide  (intracellular)
   Genes: BURPS1106A_0582 or BURPS1106A_2013 or BURPS1106A_3723 or BURPS1106A_A0506 or BURPS1106A_A1111 or BURPS1106A_A2971

25. L-Phenylalanine,tetrahydrobiopterin:oxygen oxidoreductase (4-hydroxylating), EC 1.14.16.1
   5,6,7,8-tetrahydrobiopterin + dioxygen + L-phenylalanine <=> H2O + D-erythro-7,8-dihydrobiopterin + L-tyrosine zwitterion  (intracellular)
   Genes: BURPS1106A_4075

26. L-serine hydro-lyase (adding indole; L-tryptophan-forming), EC 4.2.1.122, 4.2.1.20
   H2O + L-tryptophan zwitterion <=> indole + L-serine  (intracellular)
   Genes: BURPS1106A_A2307 or BURPS1106A_A2305 or MetaCyc_GHVF_6387_MONOMER or MetaCyc_GHVF_6389_MONOMER

27. Phosphoenolpyruvate:D-erythrose-4-phosphate C-(1-carboxyvinyl)transferase (phosphate hydrolysing, 2-carboxy-2-oxoethyl-forming), EC 2.5.1.54, 4.1.2.15
   H2O + D-erythrose 4-phosphate(2-) + phosphoenolpyruvate <=> 7-phospho-2-dehydro-3-deoxy-D-arabino-heptonate + phosphate  (intracellular)
   Genes: BURPS1106A_3325 or BURPS1106A_A1752 or MetaCyc_GHVF_5835_MONOMER or MetaCyc_GHVF_3325_MONOMER

28. 2-Dehydro-3-deoxy-D-arabino-heptonate 7-phosphate phosphate-lyase (cyclyzing), EC 4.2.3.4, 4.6.1.3
   (-)-3-dehydroquinate + phosphate <=> 7-phospho-2-dehydro-3-deoxy-D-arabino-heptonate  (intracellular)
   Genes: BURPS1106A_3757 or MetaCyc_GHVF_3757_MONOMER

29. N-(5-Phospho-D-ribosyl)anthranilate:pyrophosphate phosphoribosyl-transferase, EC 2.4.2.18
   anthranilate + 5-phosphoribosyl diphosphate <=> diphosphate(3-) + N-(5-phosphonato-beta-D-ribosyl)anthranilate  (intracellular)
   Genes: BURPS1106A_3585 or MetaCyc_GHVF_3586_MONOMER

30. N-(5-Phospho-beta-D-ribosyl)anthranilate ketol-isomerase, EC 5.3.1.24
   N-(5-phosphonato-beta-D-ribosyl)anthranilate <=> 1-(2-carboxylatophenylamino)-1-deoxy-D-ribulose 5-phosphate(3-)  (intracellular)
   Genes: BURPS1106A_A2308 or MetaCyc_GHVF_6390_MONOMER

31. 3-Dehydroquinate hydro-lyase, EC 4.2.1.10
   H2O + 3-Dehydroshikimate <=> (-)-3-dehydroquinate  (intracellular)
   Genes: BURPS1106A_3502 or BURPS1106A_A0482 or MetaCyc_GHVF_4567_MONOMER or MetaCyc_GHVF_3502_MONOMER

Genes: BURPS1106A_A2305, BURPS1106A_A2307, MetaCyc_GHVF_6387_MONOMER, MetaCyc_GHVF_6389_MONOMER, BURPS1106A_0582, BURPS1106A_2013, BURPS1106A_3723, BURPS1106A_A0506, BURPS1106A_A1111, BURPS1106A_A2971, MetaCyc_GHVF_4592_MONOMER, MetaCyc_GHVF_5195_MONOMER, MetaCyc_GHVF_7053_MONOMER, BURPS1106A_4075, BURPS1106A_3325, BURPS1106A_A1752, MetaCyc_GHVF_5835_MONOMER, MetaCyc_GHVF_3325_MONOMER, BURPS1106A_1713, MetaCyc_GHVF_1714_MONOMER, BURPS1106A_3586, MetaCyc_GHVF_3587_MONOMER, BURPS1106A_A2308, MetaCyc_GHVF_6390_MONOMER, BURPS1106A_3585, MetaCyc_GHVF_3586_MONOMER, BURPS1106A_3583, BURPS1106A_3584, MetaCyc_GHVF_6933_MONOMER, MetaCyc_GHVF_1167_MONOMER, MetaCyc_GHVF_3584_MONOMER, MetaCyc_GHVF_4723_MONOMER, MetaCyc_GHVF_3585_MONOMER, BURPS1106A_2948, BURPS1106A_3005, MetaCyc_GHVF_3004_MONOMER, BURPS1106A_4037, MetaCyc_GHVF_2948_MONOMER, MetaCyc_GHVF_4037_MONOMER, BURPS1106A_0734, BURPS1106A_0735, BURPS1106A_2947, MetaCyc_GHVF_733_MONOMER, MetaCyc_GHVF_734_MONOMER, BURPS1106A_3758, MetaCyc_GHVF_3758_MONOMER, BURPS1106A_3496, BURPS1106A_A0483, MetaCyc_GHVF_3496_MONOMER, MetaCyc_GHVF_4568_MONOMER, BURPS1106A_3502, BURPS1106A_A0482, MetaCyc_GHVF_4567_MONOMER, MetaCyc_GHVF_3502_MONOMER, BURPS1106A_3757, MetaCyc_GHVF_3757_MONOMER, MetaCyc_GHVF_2947_MONOMER

Subsystem: Phenylalanine, tyrosine and tryptophan biosynthesis